One subsystem of AGORA 1.03 Actinomyces graevenitzii C83, a genome-scale metabolic model of Actinomyces graevenitzii C83: 5 reactions and 6 genes.

1. 5aizc decarboxylase
   5-amino-1-(5-phospho-D-ribosyl)imidazole-4-carboxylate + H+ → 5-amino-1-(5-phospho-D-ribosyl)imidazole + CO2  (cytosol)
   Genes: (g.26676.CDS.325 and g.26676.CDS.471) or g.26676.CDS.325 or g.26676.CDS.471

2. Adenosine Deaminase, EC 3.5.4.4
   Adenosine + H2O + H+ → Inosine + Ammonium  (cytosol)
   Genes: g.26676.CDS.1702

3. adenosine hydrolase, EC 3.2.2.1, 3.2.2.7, 3.2.2.8
   Adenosine + H2O → Adenine + D-ribose  (cytosol)
   Genes: g.26676.CDS.1340

4. Guanine Deaminase, EC 3.5.4.3
   Guanine + H2O + H+ → Ammonium + Xanthine  (cytosol)
   Genes: g.26676.CDS.1702

5. Xanthine phosphoribosyltransferase, reversible
   Diphosphate + Xanthosine 5-phosphate ⇌ 5-Phospho-alpha-D-ribose 1-diphosphate + Xanthine  (cytosol)
   Genes: g.26676.CDS.1076 or g.26676.CDS.106

Subsystem: Purine catabolism